2702.501 (emmamglass/bacterialvaginosis_interactions): genome-scale metabolic model of Gardnerella vaginalis
File 2702.501.sbml in the GitHub repository emmamglass/bacterialvaginosis_interactions.

The model has 720 reactions, 768 metabolites and 361 genes. Metabolites by compartment: cytosol 698, extracellular 70.
The model file names no subsystems; reactions are grouped by the subsystem or pathway that their identifiers have in BiGG, VMH, KEGG or MetaCyc, so a group may be only a fragment of its pathway.

Subsystems (reactions, genes):
- Reactions with no subsystem: 95, 38
- Exchange and demand reactions: 71, 0
- Transport: 63, 0
- Purine metabolism: 60, 48
- Pyrimidine metabolism: 34, 34
- Fatty acid biosynthesis: 33, 5
- Glycolysis / Gluconeogenesis: 17, 21
- Cysteine and methionine metabolism: 17, 15
- Phenylalanine, tyrosine and tryptophan biosynthesis: 14, 13
- One carbon pool by folate: 14, 9
- Pentose phosphate pathway: 13, 17
- Arginine and proline metabolism: 13, 11
- Starch and sucrose metabolism: 12, 13
- Glycine, serine and threonine metabolism: 11, 11
- Amino sugar and nucleotide sugar metabolism: 11, 11
- Alanine, aspartate and glutamate metabolism: 11, 15
- Porphyrin and chlorophyll metabolism: 11, 11
- Pantothenate and CoA biosynthesis: 10, 6
- Nicotinate and nicotinamide metabolism: 10, 10
- Terpenoid backbone biosynthesis: 9, 6
- Peptidoglycan biosynthesis: 8, 7
- Thiamine metabolism: 7, 5
- Glycerophospholipid metabolism: 7, 6
- Drug metabolism - other enzymes: 6, 6
- Phenylalanine metabolism: 6, 8
- Sphingolipid metabolism: 6, 4
- Glycerolipid metabolism: 5, 7
- Tyrosine metabolism: 5, 4
- Fructose and mannose metabolism: 5, 5
- Propanoate metabolism: 4, 4
- Folate biosynthesis: 4, 3
- Pyruvate metabolism: 4, 4
- Riboflavin metabolism: 4, 3
- Lysine biosynthesis: 4, 7
- Valine, leucine and isoleucine degradation: 4, 3
- Selenocompound metabolism: 4, 10
- Galactose metabolism: 4, 7
- Taurine and hypotaurine metabolism: 3, 2
- Valine, leucine and isoleucine biosynthesis: 3, 3
- Aminobenzoate degradation: 3, 3
- Streptomycin biosynthesis: 3, 3
- D-Glutamine and D-glutamate metabolism: 3, 4
- Glutathione metabolism: 3, 2
- Glyoxylate and dicarboxylate metabolism: 3, 3
- Carbon fixation in photosynthetic organisms: 3, 4
- Methane metabolism: 3, 3
- Vitamin B6 metabolism: 3, 2
- Citrate cycle (TCA cycle): 3, 4
- Aminoacyl-tRNA biosynthesis: 2, 5
- Biotin metabolism: 2, 2
- D-Alanine metabolism: 2, 6
- Ubiquinone and other terpenoid-quinone biosynthesis: 2, 3
- Inositol phosphate metabolism: 2, 1
- Nitrogen metabolism: 2, 4
- Cyanoamino acid metabolism: 2, 1
- Pentose and glucuronate interconversions: 2, 2
- molybdenum cofactor biosynthesis: 2, 3
- Fatty Acid Degradation: 2, 2
- Chloroalkane and chloroalkene degradation: 2, 1
- Naphthalene degradation: 2, 1
- Butanoate metabolism: 2, 2
- archaetidylserine and archaetidylethanolamine biosynthesis: 2, 0
- hypotaurine degradation: 2, 0
- Carotenoid biosynthesis: 2, 0
- pyoverdine I biosynthesis: 2, 0
- enterobacterial common antigen biosynthesis: 1, 1
- Butirosin and neomycin biosynthesis: 1, 1
- Ascorbate and aldarate metabolism: 1, 4
- Sulfur metabolism: 1, 1
- N-Glycan biosynthesis: 1, 1
- Glycosphingolipid biosynthesis - ganglio series: 1, 1
- superpathway of seleno-compound metabolism: 1, 2
- Biosynthesis of ansamycins: 1, 2
- Styrene degradation: 1, 2
- Tryptophan metabolism: 1, 2
- Phenylpropanoid biosynthesis: 1, 1
- Limonene and pinene degradation: 1, 1
- Caprolactam degradation: 1, 1
- lactose degradation II: 1, 2
- glycerol degradation V: 1, 1
- Fatty acid elongation: 1, 1
- Chlorocyclohexane and chlorobenzene degradation: 1, 1
- Histidine metabolism: 1, 1
- cyanate degradation: 1, 1
- Benzoate degradation: 1, 1
- Synthesis and degradation of ketone bodies: 1, 1
- Steroid hormone biosynthesis: 1, 1
- cellulose degradation I (cellulosome): 1, 0
- phosphopantothenate biosynthesis III (archaebacteria): 1, 0
- indole-3-acetate degradation: 1, 0
- superpathway of ergosterol biosynthesis I: 1, 0
- beta-Alanine metabolism: 1, 0
- L-methionine biosynthesis IV (archaea): 1, 0
- superpathway of phospholipid biosynthesis I (bacteria): 1, 0
- L-proline biosynthesis II (from arginine): 1, 0
- poly(ribitol phosphate) wall teichoic acid biosynthesis I (B. subtilis): 1, 0
- assimilatory sulfate reduction II: 1, 0
- iron reduction and absorption: 1, 0
- nitrite-dependent anaerobic methane oxidation: 1, 0
- hydrogen production I: 1, 0
- nitrogen fixation II (flavodoxin): 1, 0
- nitrogen fixation I (ferredoxin): 1, 0

Biomass reaction Biomass Reaction: 0.4 Protein biosynthesis + 0.15 RNA transcription + 0.05 DNA replication + 0.05 Lipid + 0.2 Cell Wall polymer + 0.2 Cofactor Pool + 20 H2O + 20 ATP => Biomass + 20 ADP + 20 Phosphate